One subsystem of AGORA2 Citrobacter sp A1, a genome-scale metabolic model of Citrobacter sp A1, version 2.01: 24 reactions and 38 genes.

1. 2-Oxogluterate synthase, EC 1.2.4.2, 1.8.1.4, 2.3.1.61
   Carbon dioxide + Nicotinamide adenine dinucleotide - reduced + Succinyl-CoA → 2-Oxoglutarate + Coenzyme A + Nicotinamide adenine dinucleotide  (cytosol)
   Genes: WYG_RS21985 or WYG_RS21980

2. alcohol dehydrogenase (glycerol), EC 1.1.1.1
   D-Glyceraldehyde + proton + Nicotinamide adenine dinucleotide - reduced ⇌ Glycerol + Nicotinamide adenine dinucleotide  (cytosol)
   Genes: WYG_RS14540 or WYG_RS11025 or WYG_RS11735 or WYG_RS09465

3. Lactaldehyde Dehydrogenase, EC 1.2.1.22
   Water + (S)-lactaldehyde + Nicotinamide adenine dinucleotide → 2 proton + L-lactate + Nicotinamide adenine dinucleotide - reduced  (cytosol)
   Genes: WYG_RS14545 or WYG_RS08425 or WYG_RS11865

4. L-Lactate dehydrogenase, irreversible
   2 Ferricytochrome c + L-lactate → 2 Ferrocytochrome C + 2 proton + Pyruvate  (cytosol)
   Genes: WYG_RS14475

5. D-Lactate Dehydrogenase, EC 1.1.1.28
   D-lactate + Nicotinamide adenine dinucleotide ⇌ proton + Nicotinamide adenine dinucleotide - reduced + Pyruvate  (cytosol)
   Genes: WYG_RS06460 or WYG_RS11830

6. pyruvate formate lyase, EC 2.3.1.54
   Coenzyme A + Pyruvate → Acetyl-CoA + Formate  (cytosol)
   Genes: (WYG_RS17730 or WYG_RS21140 or WYG_RS21440 or WYG_RS23660 or WYG_RS10140) or (WYG_RS10135 or WYG_RS21435 or WYG_RS21145)

7. acetaldehyde dehydrogenase (acetylating), EC 1.2.1.10
   Acetaldehyde + Coenzyme A + Nicotinamide adenine dinucleotide ⇌ Acetyl-CoA + proton + Nicotinamide adenine dinucleotide - reduced  (cytosol)
   Genes: WYG_RS23040 or WYG_RS11025

8. Acetyl-CoA:carbon-dioxide ligase (ADP-forming), EC 6.4.1.2
   Acetyl-CoA + Carboxybiotin-carboxyl-carrier protein → Holocarboxylase (biotin covalent bound to Lys residue of apoC) + Malonyl-CoA  (cytosol)
   Genes: WYG_RS07330 and WYG_RS13940

9. Pyruvate-flavodoxin oxidoreductase (EC 1.2.7.-), EC 1.2.7.1
   Acetyl-CoA + Carbon dioxide + Reduced ferredoxin ⇌ Coenzyme A + Oxidized ferredoxin + proton + Pyruvate  (cytosol)
   Genes: WYG_RS11815

10. pyruvate oxidase, EC 1.2.2.2
   Water + Pyruvate + Ubiquinone-8 → Acetate + Carbon dioxide + Ubiquinol-8  (cytosol)
   Genes: WYG_RS01825

11. acetate kinase, EC 2.7.2.1
   Acetate + ATP ⇌ Acetyl phosphate + ADP  (cytosol)
   Genes: WYG_RS07230 or WYG_RS17735

12. acylphosphatase (2), EC 3.6.1.7
   Acetyl phosphate + Water → Acetate + proton + hydrogenphosphate  (cytosol)
   Genes: WYG_RS20865

13. phosphotransacetylase, EC 2.3.1.8
   Acetyl-CoA + hydrogenphosphate ⇌ Acetyl phosphate + Coenzyme A  (cytosol)
   Genes: WYG_RS07235

14. pyruvate decarboxylase, EC 4.1.1.1
   proton + Pyruvate → Acetaldehyde + Carbon dioxide  (cytosol)
   Genes: WYG_RS08690

15. L-Lactate dehydrogenase (ubiquinone), EC 1.1.2.3
   L-lactate + Ubiquinone-8 → Pyruvate + Ubiquinol-8  (cytosol)
   Genes: WYG_RS14475

16. L-Lactate dehydrogenase (menaquinone), EC 1.1.2.3
   L-lactate + Menaquinone 8 → Menaquinol 8 + Pyruvate  (cytosol)
   Genes: WYG_RS14475

17. Malic Enzyme (NADP), EC 1.1.1.40
   L-malate + Nicotinamide adenine dinucleotide phosphate → Carbon dioxide + Nicotinamide adenine dinucleotide phosphate - reduced + Pyruvate  (cytosol)
   Genes: WYG_RS23080

18. phosphoenolpyruvate carboxylase, reversible, EC 4.1.1.31
   proton + Oxaloacetate + hydrogenphosphate ⇌ Carbon dioxide + Water + Phosphoenolpyruvate  (cytosol)
   Genes: WYG_RS08130

19. Dihydroxyacetone phosphotransferase, EC 2.7.1.121
   glycerone + Phosphoenolpyruvate → Dihydroxyacetone phosphate + Pyruvate  (cytosol)
   Genes: WYG_RS10735 or WYG_RS10735 or WYG_RS10735 or WYG_RS10740 or WYG_RS10735 or WYG_RS10745

20. Methylglyoxal Synthase, EC 4.2.3.3
   Dihydroxyacetone phosphate → methylglyoxal + hydrogenphosphate  (cytosol)
   Genes: WYG_RS20890

21. Lactoylglutathione Lyase, EC 4.4.1.5
   Reduced glutathione + methylglyoxal → (R)-S-lactoylglutathionate(1-)  (cytosol)
   Genes: WYG_RS04730

22. Hydroxyacylglutathione Hydrolase, EC 3.1.2.6
   Water + (R)-S-lactoylglutathionate(1-) → Reduced glutathione + proton + D-lactate  (cytosol)
   Genes: WYG_RS02385

23. D-Lactate dehydrogenase irreversible, EC 1.1.2.4, 1.1.2.5
   2 Ferricytochrome c + D-lactate → 2 Ferrocytochrome C + 2 proton + Pyruvate  (cytosol)
   Genes: WYG_RS06460 or WYG_RS11830

24. D-lactate dehydrogenase, EC 1.1.2.4
   D-lactate + Ubiquinone-8 → Pyruvate + Ubiquinol-8  (cytosol)
   Genes: WYG_RS11830 or WYG_RS06460

Subsystem: Pyruvate metabolism